Cysteine Metabolism in an organism or community that the file does not name
Subsystem of SRR9205843.asm1 (Gibbons-Lab/2021_microbiome_course_data), a genome-scale metabolic model of an organism or community that the file does not name. It holds 17 reactions and 29 genes.
The model file names no subsystems; reactions are grouped by the subsystem or pathway that their identifiers have in BiGG, VMH, KEGG or MetaCyc, so a group may be only a fragment of its pathway.

1. 3-sulfino-alanine transaminase (irreversible), EC 2.6.1.1
   3-Sulfino-L-alanine + 2-Oxoglutarate + H+ <=> 3-Sulfinopyruvate + L-Glutamate  (cytosol)
   Genes: k141_195_6 or k141_81_155

2. Alanyl aminopeptidase (cys-gly), EC 3.4.11.1, 3.4.11.2, 3.4.11.23, 3.4.13.-, 3.4.13.18
   Cys Gly + H2O => L-Cysteine + Glycine  (cytosol)
   Genes: k141_100_74 or k141_122_130 or k141_214_118 or (k141_160_248 and k141_68_54)

3. Cysteine Desulfhydrase, EC 4.4.1.1, 4.4.1.28, 4.4.1.8
   L-Cysteine + H2O => Hydrogen sulfide + Ammonium + Pyruvate  (cytosol)
   Genes: k141_122_15 or k141_169_15 or k141_234_64 or k141_60_4 or k141_81_46

4. Cysteine synthase, EC 2.5.1.47, 2.5.1.65
   O-Acetyl-L-serine + Hydrogen sulfide => Acetate + L-Cysteine + H+  (cytosol)
   Genes: k141_161_9 or k141_169_15 or k141_18_65

5. Cysteine desulfurase
   L-Cysteine <=> L-Alanine + Sulfur  (cytosol)
   Genes: k141_177_71

6. Cysteine transaminase, EC 2.6.1.1, 2.6.1.3
   2-Oxoglutarate + L-Cysteine => L-Glutamate + Mercaptopyruvate  (cytosol)
   Genes: k141_177_364 or k141_195_6 or k141_81_155

7. Cysteine synthase, EC 2.5.1.47, 2.5.1.65
   O-Acetyl-L-serine + Hydrogen sulfide => Acetate + L-Cysteine + H+  (cytosol)
   Genes: k141_18_65

8. ASPA2
   3-Sulfino-L-alanine + 2-Oxoglutarate + H+ => 3-Sulfinopyruvate + L-Glutamate  (cytosol)
   Genes: k141_195_6

9. Sulfate adenyltransferase, EC 2.7.7.4
   ATP + GTP + H2O + Sulfate => Adenosine 5'-phosphosulfate + GDP + Phosphate + Diphosphate  (cytosol)
   Genes: k141_73_74 and k141_73_75

10. Adenylyl-sulfate kinase, EC 2.7.1.25
   Adenosine 5'-phosphosulfate + ATP => ADP + H+ + 3'-Phosphoadenylyl sulfate  (cytosol)
   Genes: k141_73_73 or k141_73_75 or (k141_73_74 and k141_73_75)

11. Phosphoadenylyl-sulfate reductase (thioredoxin), EC 1.8.4.8
   3'-Phosphoadenylyl sulfate + Reduced thioredoxin => 2 H+ + Adenosine 3',5'-bisphosphate + Sulfite + Oxidized thioredoxin  (cytosol)
   Genes: k141_119_47 or k141_169_120 or k141_169_218

12. 3',5'-bisphosphate nucleotidase, EC 3.1.3.7, 3.1.3.97
   H2O + Adenosine 3',5'-bisphosphate => AMP + Phosphate  (cytosol)
   Genes: k141_73_71

13. Sulfite reductase (NADPH2), EC 1.8.1.2
   5 H+ + 3 Nicotinamide adenine dinucleotide phosphate - reduced + Sulfite => 3 H2O + Hydrogen sulfide + 3 Nicotinamide adenine dinucleotide phosphate  (cytosol)
   Genes: k141_100_129 or k141_139_89

14. Serine O-acetyltransferase, EC 2.3.1.30
   Acetyl-CoA + L-Serine <=> O-Acetyl-L-serine + Coenzyme A  (cytosol)
   Genes: k141_160_130 or k141_171_173 or k141_73_51

15. Cysteine synthase  Thiosulfate, EC 2.5.1.47, 2.5.1.49, 4.2.99.8
   O-Acetyl-L-serine + Reduced thioredoxin + Thiosulfate => Acetate + L-Cysteine + H+ + Sulfite + Oxidized thioredoxin  (cytosol)
   Genes: k141_169_15 or k141_18_65

16. O-acetyl-L-serine sulfhydrylase, EC 2.5.1.47
   O-Acetyl-L-serine + Thiosulfate => Acetate + S-Sulfo-L-cysteine  (cytosol)
   Genes: k141_18_65 or k141_213_4

17. S-sulfo-L-cysteine sulfite lyase
   2 Reduced glutathione + S-Sulfo-L-cysteine => L-Cysteine + Oxidized glutathione + H+ + Sulfite  (cytosol)